Pathway: Sulfur metabolism - Prochlorococcus marinus subsp. marinus CCMP1375
KEGG pathway pma00920
Organism: Prochlorococcus marinus subsp. marinus CCMP1375 (Prokaryotes > Bacteria > Cyanobacteriota > Prochlorococcus)
Genes are placed on KEGG's reference pathway by orthology. The organism may not use every step.
Class: Metabolism > Energy metabolism

Sulfur is an essential element for life and the metabolism of organic sulfur compounds plays an important role in the global sulfur cycle. Sulfur occurs in various oxidation states ranging from +6 in sulfate to -2 in sulfide (H2S). Sulfate reduction can occur in both an energy consuming assimilatory pathway and an energy producing dissimilatory pathway. The assimilatory pathway, which is found in a wide range of organisms, produces reduced sulfur compounds for the biosynthesis of S-containing amino acids and does not lead to direct excretion of sulfide. In the dissimilatory pathway, which is restricted to obligatory anaerobic bacterial and archaeal lineages, sulfate (or sulfur) is the terminal electron acceptor of the respiratory chain producing large quantities of inorganic sulfide. Both pathways start from the activation of sulfate by reaction with ATP to form adenylyl sulfate (APS). In the assimilatory pathway APS is converted to 3'-phosphoadenylyl sulfate (PAPS) and then reduced to sulfite, and sulfite is further reduced to sulfide by the assimilatory sulfite reductase. In the dissimilatory pathway APS is directly reduced to sulfite, and sulfite is further reduced to sulfide by the dissimilatory sulfite reductase. The capacity for oxidation of sulfur is quite widespread among bacteria and archaea, comprising phototrophs and chemolithoautotrophs. The SOX (sulfur-oxidation) system is a well-known sulfur oxidation pathway and is found in both photosynthetic and non-photosynthetic sulfur-oxidizing bacteria. Green sulfur bacteria and purple sulfur bacteria carry out anoxygenic photosynthesis with reduced sulfur compounds such as sulfide and elemental sulfur, as well as thiosulfate (in some species with the SOX system), as the electron donor for photoautotrophic growth. In some chemolithoautotrophic sulfur oxidizers (such as Thiobacillus denitrificans), it has been suggested that dissimilatory sulfur reduction enzymes operate in the reverse direction, forming a sulfur oxidation pathway from sulfite to APS and then to sulfate.

Assimilatory sulfate reduction, sulfate => H2S (module M00176, complete in this genome):
1. Sulfate <=> Adenylyl sulfate. ATP + Sulfate <=> Diphosphate + Adenylyl sulfate (R00529, EC 2.7.7.4). Catalysed by sulfate adenylyltransferase: MET3 (Pro_0256).
2. Adenylyl sulfate => 3'-Phosphoadenylyl sulfate. ATP + Adenylyl sulfate <=> ADP + 3'-Phosphoadenylyl sulfate (R00509, EC 2.7.1.25). Catalysed by adenylylsulfate kinase: cysC (Pro_0190).
3. 3'-Phosphoadenylyl sulfate => Sulfite. Thioredoxin + 3'-Phosphoadenylyl sulfate <=> Thioredoxin disulfide + Sulfite + Adenosine 3',5'-bisphosphate (R02021, EC 1.8.4.8). Catalysed by phosphoadenosine phosphosulfate reductase: cysH (Pro_0095).
4. Sulfite <=> Hydrogen sulfide. Hydrogen sulfide + 6 Oxidized ferredoxin + 3 H2O <=> Sulfite + 6 Reduced ferredoxin + 6 H+ (R00859, EC 1.8.7.1). Catalysed by sulfite reductase (ferredoxin): sir (Pro_0830).

Cysteine biosynthesis, serine => cysteine (module M00021, complete in this genome):
1. L-Serine => O-Acetyl-L-serine. L-Serine + Acetyl-CoA <=> O-Acetyl-L-serine + CoA (R00586, EC 2.3.1.30). Catalysed by serine O-acetyltransferase: cysE (Pro_1800).
2. O-Acetyl-L-serine + Hydrogen sulfide => L-Cysteine. O-Acetyl-L-serine + Hydrogen sulfide <=> L-Cysteine + Acetate (R00897, EC 2.5.1.47). Catalysed by cysteine synthase: cysK (Pro_0143), cysK (Pro_0403).

Further reactions:
  Sulfate <=> Adenylyl sulfate. ADP + Sulfate <=> Orthophosphate + Adenylyl sulfate (R00530, EC 2.7.7.5). Catalysed by sulfate adenylyltransferase (ADP) / ATP adenylyltransferase: APA2 (Pro_0961).
  3'-Phosphoadenylyl sulfate => Adenylyl sulfate. 3'-Phosphoadenylyl sulfate + H2O <=> Adenylyl sulfate + Orthophosphate (R00508, EC 3.1.3.7). Catalysed by 3'(2'), 5'-bisphosphate nucleotidase: cysQ (Pro_1308).
  O-Succinyl-L-homoserine + Hydrogen sulfide => Succinate + L-Homocysteine. O-Succinyl-L-homoserine + Hydrogen sulfide <=> L-Homocysteine + Succinate (R01288, EC 2.5.1.48). Catalysed by cystathionine gamma-synthase: metC_metB (Pro_0404), metC_metB (Pro_0405).
  L-Homoserine => O-Succinyl-L-homoserine. Succinyl-CoA + L-Homoserine <=> CoA + O-Succinyl-L-homoserine (R01777, EC 2.3.1.46). Catalysed by homoserine O-succinyltransferase/O-acetyltransferase: metA (Pro_0801).

Modules complete in this genome:
  Cysteine biosynthesis, serine => cysteine (M00021)
  Assimilatory sulfate reduction, sulfate => H2S (M00176)
